Lactobacillus plantarum strain Nizo2457 (Tjmoutinho/Lactobacillus): Ubiquinone and other terpenoid-quinone biosynthesis
Organism: Lactiplantibacillus plantarum
7 reactions and 8 genes.
The model file names no subsystems; reactions are grouped by the subsystem or pathway that their identifiers have in BiGG, VMH, KEGG or MetaCyc, so a group may be only a fragment of its pathway.

1. L-Tyrosine:2-oxoglutarate aminotransferase, EC 2.6.1.1, 2.6.1.5, 2.6.1.57
   2-Oxoglutarate + L-Tyrosine ⇌ L-Glutamate + p-hydroxyphenylpyruvate  (cytosol)
   Genes: (1590_._239_._peg_._1035 or 1590_._239_._peg_._2545 or 1590_._239_._peg_._2546 or 1590_._239_._peg_._334 or 1590_._239_._peg_._336 or 1590_._239_._peg_._63 or 1590_._239_._peg_._804) or 1590_._239_._peg_._2650

2. all-trans-octaprenyl-diphosphate:4-hydroxybenzoate 3-octaprenyltransferase, EC 2.5.1.-, 2.5.1.39
   4-Hydroxybenzoate + Farnesylfarnesylgeraniol → PPi + H+ + 3-Octaprenyl-4-hydroxybenzoate  (cytosol)

3. 3-octaprenyl-4-hydroxybenzoate carboxy-lyase, EC 4.1.1.-
   H+ + 3-Octaprenyl-4-hydroxybenzoate → CO2 + 2-Octaprenylphenol  (cytosol)

4. S-adenosyl-L-methionine:3-(all-trans-octaprenyl)benzene-1,2-diol 2-O-methyltransferase, EC 2.1.1.222
   S-Adenosyl-L-methionine + 2-Octaprenyl-6-hydroxyphenol → S-Adenosyl-homocysteine + H+ + 2-Octaprenyl-6-methoxyphenol  (cytosol)

5. rxn03397_c, EC 2.1.1.201
   S-Adenosyl-L-methionine + 2-Octaprenyl-6-methoxy-1,4-benzoquinone → S-Adenosyl-homocysteine + H+ + 2-Octaprenyl-3-methyl-6-methoxy-1,4-benzoquinone  (cytosol)

6. 2-Octaprenyl-3-methyl-6-methoxy-1,4-benzoquinone ,NADPH2:oxygen oxidoreductase, EC 1.14.13.-
   NADPH + O2 + H+ + 2-Octaprenyl-3-methyl-6-methoxy-1,4-benzoquinone → H2O + NADP + 2-Octaprenyl-3-methyl-5-hydroxy-6-methoxy-1,4-benzoquinone  (cytosol)

7. 3-demethylubiquinone-9 3-o-methyltransferase, EC 2.1.1.64
   S-Adenosyl-L-methionine + 2-Octaprenyl-3-methyl-5-hydroxy-6-methoxy-1,4-benzoquinone → S-Adenosyl-homocysteine + H+ + Ubiquinone-8  (cytosol)

Genes: 1590_._239_._peg_._1035, 1590_._239_._peg_._2545, 1590_._239_._peg_._2546, 1590_._239_._peg_._334, 1590_._239_._peg_._336, 1590_._239_._peg_._63, 1590_._239_._peg_._804, 1590_._239_._peg_._2650